Biosynthesis of secondary metabolites - Spirillospora sp. NBC_01491 (part 2 of 3)
KEGG pathway spiq01110
Organism: Spirillospora sp. NBC_01491 (Prokaryotes > Bacteria > Actinomycetota > Spirillospora)
The steps and any description are KEGG's general ones. This genome's genes are matched to them by orthology.

## Further reactions
  Obtusifoliol <=> 4alpha-Methyl-5alpha-ergosta-8,14,24(28)-trien-3beta-ol. Obtusifoliol + 3 [Reduced NADPH---hemoprotein reductase] + 3 Oxygen <=> 4alpha-Methyl-5alpha-ergosta-8,14,24(28)-trien-3beta-ol + Formate + 3 [Oxidized NADPH---hemoprotein reductase] + 4 H2O (R05731, EC 1.14.14.154). Catalysed by sterol 14alpha-demethylase: OHA34_32910.
  Lanosterol <=> 4,4-Dimethyl-5alpha-cholesta-8,14,24-trien-3beta-ol. Lanosterol + 3 [Reduced NADPH---hemoprotein reductase] + 3 Oxygen <=> 4,4-Dimethyl-5alpha-cholesta-8,14,24-trien-3beta-ol + Formate + 3 [Oxidized NADPH---hemoprotein reductase] + 4 H2O (R05640, EC 1.14.14.154). Catalysed by sterol 14alpha-demethylase: OHA34_32910.
  Malonyl-CoA <=> 3,5,7,9,11,13,15-Heptaoxo-hexadecanoyl-[acp]. 8 Malonyl-CoA + Acyl-carrier protein <=> 3,5,7,9,11,13,15-Heptaoxo-hexadecanoyl-[acp] + 8 CO2 + 8 CoA (R09258, EC 2.3.1.-). Catalysed by minimal PKS ketosynthase (KS/KS alpha): OHA34_06345; minimal PKS chain-length factor (CLF/KS beta): OHA34_06340; minimal PKS acyl carrier protein: OHA34_06575.
  3,5,7,9,11,13,15-Heptaoxo-hexadecanoyl-[acp] <=> 7,9,12-Octaketide intermediate 1 (R09259). Catalysed by minimal PKS ketosynthase (KS/KS alpha): OHA34_06345; minimal PKS chain-length factor (CLF/KS beta): OHA34_06340; minimal PKS acyl carrier protein: OHA34_06575.
  7,9,12-Octaketide intermediate 3 <=> Octaketide bicyclic intermediate. 7,9,12-Octaketide intermediate 3 <=> Octaketide bicyclic intermediate + H2O (R09305, EC 4.-.-.-). Catalysed by cyclase: OHA34_08635.
  Malonamoyl-[acyl-carrier protein] + Malonyl-CoA <=> 18-Carbamoyl-3,5,7,9,11,13,15,17-octaoxooctadecanoyl-[acp]. Malonamoyl-[acyl-carrier protein] + 8 Malonyl-CoA <=> 18-Carbamoyl-3,5,7,9,11,13,15,17-octaoxooctadecanoyl-[acp] + 8 CO2 + 8 CoA (R11516, EC 2.3.1.260). Catalysed by minimal PKS ketosynthase (KS/KS alpha): OHA34_06345; minimal PKS chain-length factor (CLF/KS beta): OHA34_06340; minimal PKS acyl carrier protein: OHA34_06575.
  Malonyl-CoA <=> 3,5,7,9,11,13,15,17,19-Nonaoxo-eicosanoyl-[acp]. 10 Malonyl-CoA + Acyl-carrier protein <=> 3,5,7,9,11,13,15,17,19-Nonaoxo-eicosanoyl-[acp] + 10 CO2 + 10 CoA (R06643, EC 2.3.1.235, 2.3.1.-). Catalysed by minimal PKS ketosynthase (KS/KS alpha): OHA34_06345; minimal PKS chain-length factor (CLF/KS beta): OHA34_06340; minimal PKS acyl carrier protein: OHA34_06575.
  OPC8-CoA <=> trans-2-Enoyl-OPC8-CoA. OPC8-CoA + FAD <=> trans-2-Enoyl-OPC8-CoA + FADH2 (R07888, EC 1.3.3.6). Catalysed by acyl-CoA oxidase: OHA34_03035.
  3-Oxo-OPC8-CoA <=> OPC6-CoA. OPC6-CoA + Acetyl-CoA <=> CoA + 3-Oxo-OPC8-CoA (R07891, EC 2.3.1.16). Catalysed by acetyl-CoA acyltransferase: OHA34_14525, OHA34_27855, OHA34_31860, OHA34_37765, OHA34_09110, OHA34_10920, OHA34_14395, OHA34_16310.
  OPC6-CoA <=> trans-2-Enoyl-OPC6-CoA. OPC6-CoA + FAD <=> trans-2-Enoyl-OPC6-CoA + FADH2 (R07892, EC 1.3.3.6). Catalysed by acyl-CoA oxidase: OHA34_03035.
  3-Oxo-OPC6-CoA <=> OPC4-CoA. OPC4-CoA + Acetyl-CoA <=> CoA + 3-Oxo-OPC6-CoA (R07895, EC 2.3.1.16). Catalysed by acetyl-CoA acyltransferase: OHA34_14525, OHA34_27855, OHA34_31860, OHA34_37765, OHA34_09110, OHA34_10920, OHA34_14395, OHA34_16310.
  OPC4-CoA <=> trans-2-Enoyl-OPC4-CoA. OPC4-CoA + FAD <=> trans-2-Enoyl-OPC4-CoA + FADH2 (R07896, EC 1.3.3.6). Catalysed by acyl-CoA oxidase: OHA34_03035.
  3-Oxo-OPC4-CoA <=> (+)-7-Isojasmonic acid CoA. (+)-7-Isojasmonic acid CoA + Acetyl-CoA <=> CoA + 3-Oxo-OPC4-CoA (R07899, EC 2.3.1.16). Catalysed by acetyl-CoA acyltransferase: OHA34_14525, OHA34_27855, OHA34_31860, OHA34_37765, OHA34_09110, OHA34_10920, OHA34_14395, OHA34_16310.
  Geranylgeranyl diphosphate <=> Prephytoene diphosphate. 2 Geranylgeranyl diphosphate <=> Diphosphate + Prephytoene diphosphate (R02065, EC 2.5.1.32). Catalysed by 15-cis-phytoene synthase: hpnD (OHA34_11205).
  Prephytoene diphosphate <=> 15-cis-Phytoene. Prephytoene diphosphate <=> Diphosphate + 15-cis-Phytoene (R04218, EC 2.5.1.32). Catalysed by 15-cis-phytoene synthase: hpnD.
  Acetyl-CoA <=> Acetoacetyl-CoA. 2 Acetyl-CoA <=> CoA + Acetoacetyl-CoA (R00238, EC 2.3.1.16, 2.3.1.9). Catalysed by acetyl-CoA C-acetyltransferase: OHA34_14525, OHA34_16610, OHA34_18020, OHA34_22430, OHA34_27855, OHA34_29710, OHA34_31860, OHA34_37765; acetyl-CoA acyltransferase: OHA34_14525, OHA34_27855, OHA34_31860, OHA34_37765, OHA34_09110, OHA34_10920, OHA34_14395, OHA34_16310.
  5-Methylphenazine-1-carboxylate <=> Pyocyanine. 5-Methylphenazine-1-carboxylate + NADH + Oxygen <=> Pyocyanine + NAD+ + CO2 + H2O (R11346, EC 1.14.13.218). Catalysed by 5-methylphenazine-1-carboxylate 1-monooxygenase: OHA34_10475, OHA34_10485.
  2-Phosphoglycolate <=> Glycolate. 2-Phosphoglycolate + H2O <=> Glycolate + Orthophosphate (R01334, EC 3.1.3.18). Catalysed by phosphoglycolate phosphatase: OHA34_27735.
  Glycolate + Oxygen <=> Glyoxylate + Hydrogen peroxide (R00475, EC 1.1.3.15). Catalysed by glycolate dehydrogenase FAD-linked subunit: OHA34_34300; glycolate dehydrogenase FAD-binding subunit: OHA34_34295; glycolate dehydrogenase iron-sulfur subunit: OHA34_34290.
  Hydrogen peroxide <=> Oxygen. 2 Hydrogen peroxide <=> Oxygen + 2 H2O (R00009, EC 1.11.1.6). Catalysed by catalase: OHA34_08210, OHA34_24675.
  Glyoxylate + L-Glutamate <=> 2-Oxoglutarate + Glycine. Glycine + 2-Oxoglutarate <=> Glyoxylate + L-Glutamate (R00372, EC 2.6.1.-). Catalysed by 2-aminoadipate transaminase: OHA34_15375, OHA34_23895.
  Glycine <=> L-Serine. 5,10-Methylenetetrahydrofolate + Glycine + H2O <=> Tetrahydrofolate + L-Serine (R00945, EC 2.1.2.1). Catalysed by glycine hydroxymethyltransferase: OHA34_01280, OHA34_05840, OHA34_16230.
  Glycine <=> Ammonia. Glycine + Tetrahydrofolate + NAD+ <=> 5,10-Methylenetetrahydrofolate + Ammonia + CO2 + NADH + H+ (R01221, EC 1.4.1.27). Catalysed by glycine cleavage system P protein (glycine dehydrogenase): gcvP (OHA34_04715); dihydrolipoyl dehydrogenase: lpdA (OHA34_15755), lpdA (OHA34_35295); glycine cleavage system T protein (aminomethyltransferase): gcvT (OHA34_16220); glycine cleavage system H protein: gcvH (OHA34_16225).
  2-Methoxy-6-all-trans-polyprenyl-1,4-benzoquinol <=> 5-Methoxy-2-methyl-3-(all-trans-polyprenyl)benzene-1,4-diol. S-Adenosyl-L-methionine + 2-Methoxy-6-all-trans-polyprenyl-1,4-benzoquinol <=> S-Adenosyl-L-homocysteine + 5-Methoxy-2-methyl-3-(all-trans-polyprenyl)benzene-1,4-diol (R09737, EC 2.1.1.201). Catalysed by demethylmenaquinone methyltransferase / 2-methoxy-6-polyprenyl-1,4-benzoquinol methylase: OHA34_20365.
  4-Keto-anhydrotetracycline <=> 4-Amino-anhydrotetracycline (R09197). Catalysed by aminotransferase: dapC (OHA34_30485).
  D-Fructose 6-phosphate <=> D-Mannose 6-phosphate. D-Mannose 6-phosphate <=> D-Fructose 6-phosphate (R00772, EC 5.3.1.8). Catalysed by mannose-1-phosphate guanylyltransferase / mannose-6-phosphate isomerase: OHA34_05495.
  D-Mannose 6-phosphate <=> D-Mannose 1-phosphate (R01818, EC 5.4.2.8). Catalysed by phosphomannomutase: OHA34_18460, OHA34_18990; mannose-1-phosphate guanylyltransferase / phosphomannomutase: OHA34_04770.
  D-Mannose 1-phosphate <=> GDP-mannose. GTP + D-Mannose 1-phosphate <=> Diphosphate + GDP-mannose (R00885, EC 2.7.7.13). Catalysed by mannose-1-phosphate guanylyltransferase: OHA34_18515; mannose-1-phosphate guanylyltransferase / mannose-6-phosphate isomerase: OHA34_05495; mannose-1-phosphate guanylyltransferase / phosphomannomutase: OHA34_04770.
  L-Galactose <=> L-Galactono-1,4-lactone. L-Galactose + NAD+ <=> L-Galactono-1,4-lactone + NADH + H+ (R07675, EC 1.1.1.122). Catalysed by D-threo-aldose 1-dehydrogenase: OHA34_09225.
  Tetracycline <=> Chlortetracycline. Tetracycline + FADH2 + Cl- + Oxygen + H+ <=> Chlortetracycline + FAD + 2 H2O (R11478, EC 1.14.19.49). Catalysed by tetracycline 7-halogenase / FADH2 O2-dependent halogenase: OHA34_06380.
  Anthraniloyl-CoA <=> 2-Methylquinolin-4-ol. Anthraniloyl-CoA + 2 Malonyl-CoA <=> 2-Methylquinolin-4-ol + 3 CO2 + 3 CoA (R12049, EC 2.3.1.-). Catalysed by acyl carrier protein: OHA34_06785, OHA34_06990, OHA34_07075, OHA34_12020, OHA34_12195.
  Indoleglycerol phosphate <=> Indole. Indoleglycerol phosphate <=> Indole + D-Glyceraldehyde 3-phosphate (R02340, EC 4.2.1.20). Catalysed by tryptophan synthase alpha chain: trpA; tryptophan synthase beta chain: trpB.
  L-Methionine <=> S-Adenosyl-L-methionine. Orthophosphate + Diphosphate + S-Adenosyl-L-methionine <=> ATP + L-Methionine + H2O (R00177, EC 2.5.1.6). Catalysed by S-adenosylmethionine synthetase: metK (OHA34_35845).
  L-4-Hydroxyphenylglycine + L-Arginine + L-Serine <=> Nocardicin G. 5 ATP + 3 L-4-Hydroxyphenylglycine + L-Arginine + L-Serine + H2O <=> 5 AMP + 5 Diphosphate + Nocardicin G + L-4-Hydroxyphenylglycyl-L-arginine (R10880). Catalysed by MbtH protein: OHA34_06225, OHA34_09690, OHA34_14895.
  O-Phospho-L-serine <=> N-[(2S)-2-Amino-2-carboxyethyl]-L-glutamate. O-Phospho-L-serine + L-Glutamate <=> N-[(2S)-2-Amino-2-carboxyethyl]-L-glutamate + Orthophosphate (R11705, EC 2.5.1.140). Catalysed by N-(2-amino-2-carboxyethyl)-L-glutamate synthase: sbnA (OHA34_09715).
  L-Tryptophan <=> Tryptamine. L-Tryptophan <=> Tryptamine + CO2 (R00685, EC 4.1.1.105, 4.1.1.28). Catalysed by aromatic-L-amino-acid/L-tryptophan decarboxylase: OHA34_00145, OHA34_21380.
  Maltodextrin <=> 1-alpha-D-[(1->4)-alpha-D-Glucosyl](n-1)-alpha-D-glucopyranoside (R01824, EC 5.4.99.15). Catalysed by (1->4)-alpha-D-glucan 1-alpha-D-glucosylmutase: OHA34_18795.
  (2S)-2-Nitrobutanedioate <=> Nitrite. (2S)-2-Nitrobutanedioate <=> Fumarate + Nitrite (R12947, EC 4.3.99.5). Catalysed by nitrosuccinate lyase: pcaB (OHA34_05290).
  2-Hydroxy-5-methyl-1-naphthoate <=> 2,7-Dihydroxy-5-methyl-1-naphthoate. 2-Hydroxy-5-methyl-1-naphthoate + 2 Reduced ferredoxin + 2 H+ + Oxygen <=> 2,7-Dihydroxy-5-methyl-1-naphthoate + 2 Oxidized ferredoxin + H2O (R10796, EC 1.14.15.31). Catalysed by 2-hydroxy-5-methyl-1-naphthoate 7-hydroxylase: OHA34_06895, OHA34_15100, OHA34_29020.
  (S)-beta-Tyrosyl-[pcp] <=> (S)-3-Chloro-beta-tyrosyl-[pcp]. (S)-beta-Tyrosyl-[pcp] + FADH2 + Cl- + Oxygen + H+ <=> (S)-3-Chloro-beta-tyrosyl-[pcp] + FAD + 2 H2O (R11368, EC 1.14.19.-). Catalysed by flavin reductase: OHA34_00420.
  3-Hydroxy-6,7,8-trimethoxy-2-naphthoate <=> 3-Hydroxy-7,8-dimethoxy-6-isopropoxy-2-naphthoate (R11389). Catalysed by radical SAM C-methyltransferase: OHA34_37495, OHA34_37500.
  Monodechloroaminopyrrolnitrin <=> Aminopyrrolnitrin. Monodechloroaminopyrrolnitrin + FADH2 + Cl- + Oxygen + H+ <=> Aminopyrrolnitrin + FAD + 2 H2O (R11106, EC 1.14.19.-). Catalysed by tetracycline 7-halogenase / FADH2 O2-dependent halogenase: OHA34_06380.
  (R)-2-Aza-beta-tyrosyl-[pcp] <=> (R)-2-Aza-3-chloro-beta-tyrosyl-[pcp]. (R)-2-Aza-beta-tyrosyl-[pcp] + FADH2 + Cl- + Oxygen + H+ <=> (R)-2-Aza-3-chloro-beta-tyrosyl-[pcp] + FAD + 2 H2O (R11393, EC 1.14.19.-). Catalysed by flavin reductase: OHA34_00420.
  Fe-coproporphyrin III <=> Heme. Fe-coproporphyrin III + 2 Hydrogen peroxide <=> Heme + 2 CO2 + 4 H2O (R11522, EC 1.3.98.5). Catalysed by hydrogen peroxide-dependent heme synthase: OHA34_10820.
  L-Arogenate <=> L-Phenylalanine. L-Arogenate <=> L-Phenylalanine + H2O + CO2 (R00691, EC 4.2.1.51). Catalysed by prephenate dehydratase: pheA.
  dTDP-4-oxo-5-C-methyl-L-rhamnose <=> dTDP-5-dimethyl-L-lyxose. dTDP-4-oxo-5-C-methyl-L-rhamnose + NADH + H+ <=> dTDP-5-dimethyl-L-lyxose + NAD+ (R10459, EC 1.1.1.-). Catalysed by dTDP-4-keto-6-deoxyhexose reductase: rfbD (OHA34_29485).
  trans,trans-Farnesyl diphosphate <=> di-trans,poly-cis-Undecaprenyl diphosphate. trans,trans-Farnesyl diphosphate + 8 Isopentenyl diphosphate <=> di-trans,poly-cis-Undecaprenyl diphosphate + 8 Diphosphate (R06447, EC 2.5.1.31). Catalysed by undecaprenyl diphosphate synthase: uppS (OHA34_37415).
  trans,trans-Farnesyl diphosphate <=> (1E,4S,5E,7R)-Germacra-1(10),5-dien-11-ol. trans,trans-Farnesyl diphosphate + H2O <=> (1E,4S,5E,7R)-Germacra-1(10),5-dien-11-ol + Diphosphate (R07647, EC 4.2.3.22). Catalysed by germacradienol/geosmin synthase: OHA34_15550, OHA34_15730.
  (1E,4S,5E,7R)-Germacra-1(10),5-dien-11-ol <=> Geosmin. (1E,4S,5E,7R)-Germacra-1(10),5-dien-11-ol + H2O <=> Geosmin + Acetone (R09487, EC 4.1.99.16). Catalysed by germacradienol/geosmin synthase: OHA34_15550, OHA34_15730.
  Lanosterol <=> 4,4-Dimethyl-5alpha-cholesta-8,14,24-trien-3beta-ol. Lanosterol + 6 Reduced ferredoxin + 6 H+ + 3 Oxygen <=> 4,4-Dimethyl-5alpha-cholesta-8,14,24-trien-3beta-ol + Formate + 6 Oxidized ferredoxin + 4 H2O (R12323, EC 1.14.15.36). Catalysed by sterol 14alpha-demethylase: OHA34_32910.
  Acyl-carrier protein + Malonyl-CoA <=> Malonyl-[acyl-carrier protein]. Malonyl-CoA + Acyl-carrier protein <=> CoA + Malonyl-[acyl-carrier protein] (R01626, EC 2.3.1.39). Catalysed by [acyl-carrier-protein] S-malonyltransferase: OHA34_12185.
  Ultra-long-chain mono-unsaturated trans-2-enoyl-[acyl-carrier protein] <=> Ultra-long-chain mono-unsaturated acyl-[acyl-carrier protein]. Ultra-long-chain mono-unsaturated acyl-[acyl-carrier protein] + NAD+ <=> Ultra-long-chain mono-unsaturated trans-2-enoyl-[acyl-carrier protein] + NADH + H+ (R13269, EC 1.3.1.118). Catalysed by meromycolic acid enoyl-[acyl-carrier protein] reductase: fabI (OHA34_01900).
  Ultra-long-chain di-unsaturated trans-2-enoyl-[acyl-carrier protein] <=> Ultra-long-chain di-unsaturated acyl-[acyl-carrier protein]. Ultra-long-chain di-unsaturated acyl-[acyl-carrier protein] + NAD+ <=> Ultra-long-chain di-unsaturated trans-2-enoyl-[acyl-carrier protein] + NADH + H+ (R13273, EC 1.3.1.118). Catalysed by meromycolic acid enoyl-[acyl-carrier protein] reductase: fabI.
  Propanoyl-CoA + Malonyl-CoA <=> 3,5,7,9,11,13,15,17,19-Nonaoxo-henicosanoyl-[acp]. Propanoyl-CoA + 9 Malonyl-CoA + Acyl-carrier protein <=> 3,5,7,9,11,13,15,17,19-Nonaoxo-henicosanoyl-[acp] + 9 CO2 + 9 CoA (R06644, EC 2.3.1.-). Catalysed by minimal PKS ketosynthase (KS/KS alpha): OHA34_06345; minimal PKS chain-length factor (CLF/KS beta): OHA34_06340; minimal PKS acyl carrier protein: OHA34_06575.
  Acetyl-CoA <=> Malonyl-CoA. ATP + Acetyl-CoA + HCO3- <=> ADP + Orthophosphate + Malonyl-CoA (R00742, EC 6.4.1.2). Catalysed by acetyl-CoA carboxylase, biotin carboxylase subunit: OHA34_06600, OHA34_31350; acetyl-CoA carboxylase biotin carboxyl carrier protein: accB (OHA34_06605); acetyl-CoA/propionyl-CoA/long-chain acyl-CoA carboxylase, biotin carboxylase, biotin carboxyl carrier protein: OHA34_18950.
  Acetaldehyde <=> Acetate. Acetaldehyde + NAD+ + H2O <=> Acetate + NADH + H+ (R00710, EC 1.2.1.3). Catalysed by aldehyde dehydrogenase (NAD+): OHA34_10210, OHA34_15280, OHA34_27930, OHA34_32815.
  Acetate <=> Acetyl-CoA. ATP + Acetate + CoA <=> AMP + Diphosphate + Acetyl-CoA (R00235, EC 6.2.1.1). Catalysed by acetyl-CoA synthetase: acs (OHA34_24495), OHA34_25070.
  Propanoyl-CoA + Acetyl-CoA <=> 2-Methylacetoacetyl-CoA. Propanoyl-CoA + Acetyl-CoA <=> CoA + 2-Methylacetoacetyl-CoA (R00927, EC 2.3.1.16). Catalysed by acetyl-CoA acyltransferase: OHA34_14525, OHA34_27855, OHA34_31860, OHA34_37765, OHA34_09110, OHA34_10920, OHA34_14395, OHA34_16310.
  cis-beta-D-Glucosyl-2-hydroxycinnamate <=> cis-2-Hydroxycinnamate. cis-beta-D-Glucosyl-2-hydroxycinnamate + H2O <=> cis-2-Hydroxycinnamate + D-Glucose (R04998, EC 3.2.1.21). Catalysed by beta-glucosidase: OHA34_11445, OHA34_32740, OHA34_35695; beta-glucosidase: OHA34_11355, OHA34_24735, OHA34_26625.
  Malonyl-CoA <=> 3-Hydroxyhexadeca-4,6,8,10,12,14-hexaenoyl-[acp]. 8 Malonyl-CoA + 7 NADPH + 7 H+ + Acyl-carrier protein <=> 3-Hydroxyhexadeca-4,6,8,10,12,14-hexaenoyl-[acp] + 8 CoA + 8 CO2 + 6 H2O + 7 NADP+ (R11435). Catalysed by enediyne polyketide synthase: OHA34_00410, OHA34_03970.
  3-Hydroxyhexadeca-4,6,8,10,12,14-hexaenoyl-[acp] <=> 1,3,5,7,9,11,13-Pentadecaheptaene. 3-Hydroxyhexadeca-4,6,8,10,12,14-hexaenoyl-[acp] <=> 1,3,5,7,9,11,13-Pentadecaheptaene + CO2 + Acyl-carrier protein (R11436). Catalysed by enediyne core biosynthesis thioesterase: OHA34_00415, OHA34_03965.
  Malonyl-CoA <=> Dodecanoyl-[acyl-carrier protein]. Malonyl-CoA + Acetyl-CoA <=> Dodecanoyl-[acyl-carrier protein] (R11671). Catalysed by 3-oxoacyl-[acyl-carrier protein] reductase: OHA34_01895, OHA34_06385, OHA34_06440, OHA34_06505, OHA34_06550, OHA34_12855, fabG (OHA34_14510), fabG (OHA34_25950), OHA34_32270, OHA34_33365; [acyl-carrier-protein] S-malonyltransferase: OHA34_12185.
  L-Aspartate <=> Oxaloacetate. L-Aspartate + 2-Oxoglutarate <=> Oxaloacetate + L-Glutamate (R00355, EC 2.6.1.1). Catalysed by aspartate aminotransferase: OHA34_05875, OHA34_19925.
  Phosphoenolpyruvate + Glycerone <=> Pyruvate + Glycerone phosphate (R01012, EC 2.7.1.121). Catalysed by phosphoenolpyruvate---glycerone phosphotransferase subunit DhaK: dhaK (OHA34_19205).
  Glycerone phosphate <=> sn-Glycerol 1-phosphate. sn-Glycerol 1-phosphate + NAD+ <=> Glycerone phosphate + NADH + H+ (R05679, EC 1.1.1.261). Catalysed by glycerol-1-phosphate dehydrogenase [NAD(P)+]: OHA34_18655.
  Glycerone phosphate <=> sn-Glycerol 1-phosphate. sn-Glycerol 1-phosphate + NADP+ <=> Glycerone phosphate + NADPH + H+ (R05680, EC 1.1.1.261). Catalysed by glycerol-1-phosphate dehydrogenase [NAD(P)+]: OHA34_18655.
  Pyruvate <=> Phosphoenolpyruvate. ATP + Pyruvate + H2O <=> AMP + Phosphoenolpyruvate + Orthophosphate (R00199, EC 2.7.9.2). Catalysed by pyruvate, water dikinase: OHA34_04835.
  Pyruvate <=> Phosphoenolpyruvate. ATP + Pyruvate <=> ADP + Phosphoenolpyruvate (R00200, EC 2.7.1.40). Catalysed by pyruvate kinase: pyk (OHA34_36700).
  Pyruvate <=> Acetyl-CoA. Pyruvate + CoA + NAD+ <=> Acetyl-CoA + CO2 + NADH + H+ (R00209, EC 1.2.1.104). Catalysed by pyruvate dehydrogenase E1 component subunit alpha: pdhA (OHA34_11385); pyruvate dehydrogenase E1 component subunit beta: OHA34_11390; pyruvate dehydrogenase E1 component: aceE (OHA34_12120), OHA34_29035; dihydrolipoyl dehydrogenase: lpdA; pyruvate dehydrogenase E2 component (dihydrolipoyllysine-residue acetyltransferase): OHA34_11395, sucB (OHA34_35290).
  Pyruvate <=> Acetyl-CoA. 2 Reduced ferredoxin + Acetyl-CoA + CO2 + 2 H+ <=> 2 Oxidized ferredoxin + Pyruvate + CoA (R01196, EC 1.2.7.11). Catalysed by 2-oxoglutarate/2-oxoacid ferredoxin oxidoreductase subunit alpha: OHA34_20145; 2-oxoglutarate/2-oxoacid ferredoxin oxidoreductase subunit beta: OHA34_20150.
  Oxaloacetate <=> Phosphoenolpyruvate. GTP + Oxaloacetate <=> GDP + Phosphoenolpyruvate + CO2 (R00431, EC 4.1.1.32). Catalysed by phosphoenolpyruvate carboxykinase (GTP): OHA34_37040.
  Oxaloacetate <=> Phosphoenolpyruvate. ITP + Oxaloacetate <=> IDP + Phosphoenolpyruvate + CO2 (R00726, EC 4.1.1.32). Catalysed by phosphoenolpyruvate carboxykinase (GTP): OHA34_37040.
  Feruloyl-CoA <=> 4-Hydroxy-3-methoxyphenyl-beta-hydroxypropanoyl-CoA. Feruloyl-CoA + H2O <=> 4-Hydroxy-3-methoxyphenyl-beta-hydroxypropanoyl-CoA (R05772, EC 4.1.2.61). Catalysed by feruloyl-CoA hydratase/lyase: OHA34_00325.
  4-Hydroxy-3-methoxyphenyl-beta-hydroxypropanoyl-CoA <=> 4-Hydroxy-3-methoxy-benzaldehyde. 4-Hydroxy-3-methoxyphenyl-beta-hydroxypropanoyl-CoA <=> 4-Hydroxy-3-methoxy-benzaldehyde + Acetyl-CoA (R05773, EC 4.1.2.61). Catalysed by feruloyl-CoA hydratase/lyase: OHA34_00325.
  Sinapyl alcohol <=> Syringyl lignin (R03919, EC 1.11.1.21). Catalysed by catalase-peroxidase: katG (OHA34_26025).
  3,4-Dihydroxy-L-phenylalanine <=> Dopamine. 3,4-Dihydroxy-L-phenylalanine <=> Dopamine + CO2 (R02080, EC 4.1.1.28). Catalysed by aromatic-L-amino-acid/L-tryptophan decarboxylase: OHA34_00145, OHA34_21380.
  Dopamine <=> 3,4-Dihydroxyphenylacetaldehyde. Dopamine + H2O + Oxygen <=> 3,4-Dihydroxyphenylacetaldehyde + Ammonia + Hydrogen peroxide (R04300, EC 1.4.3.4). Catalysed by monoamine oxidase: OHA34_36270.
  L-Tyrosine <=> 3-(4-Hydroxyphenyl)pyruvate. L-Tyrosine + 2-Oxoglutarate <=> 3-(4-Hydroxyphenyl)pyruvate + L-Glutamate (R00734, EC 2.6.1.1, 2.6.1.9). Catalysed by aspartate aminotransferase: OHA34_05875, OHA34_19925; histidinol-phosphate aminotransferase: cobC, OHA34_21390, hisC, OHA34_36490.
  L-Tyrosine <=> Tyramine. L-Tyrosine <=> Tyramine + CO2 (R00736, EC 4.1.1.28). Catalysed by aromatic-L-amino-acid/L-tryptophan decarboxylase: OHA34_00145, OHA34_21380.
  Coniferyl alcohol <=> Guaiacyl lignin (R02596, EC 1.11.1.21). Catalysed by catalase-peroxidase: katG.
  4-Coumaryl alcohol <=> p-Hydroxyphenyl lignin (R04007, EC 1.11.1.21). Catalysed by catalase-peroxidase: katG.
  Isopentenyl diphosphate + Geranyl diphosphate <=> 2-cis,6-trans-Farnesyl diphosphate. Geranyl diphosphate + Isopentenyl diphosphate <=> 2-cis,6-trans-Farnesyl diphosphate + Diphosphate (R08528, EC 2.5.1.68). Catalysed by short-chain Z-isoprenyl diphosphate synthase: OHA34_29880.
  2-cis,6-trans-Farnesyl diphosphate <=> trans,polycis-Polyprenyl diphosphate. 2-cis,6-trans-Farnesyl diphosphate + n Isopentenyl diphosphate <=> n Diphosphate + trans,polycis-Polyprenyl diphosphate (R09731, EC 2.5.1.88). Catalysed by trans,polycis-polyprenyl diphosphate synthase: OHA34_34490.
  Dimethylallyl diphosphate <=> tRNA containing 6-isopentenyladenosine. Dimethylallyl diphosphate + tRNA adenine <=> Diphosphate + tRNA containing 6-isopentenyladenosine (R01122, EC 2.5.1.75). Catalysed by tRNA dimethylallyltransferase: miaA (OHA34_34245).
  Dimethylallyl diphosphate <=> 1-Hydroxy-2-methyl-2-butenyl 4-diphosphate. Dimethylallyl diphosphate + 2 Oxidized ferredoxin + H2O <=> 1-Hydroxy-2-methyl-2-butenyl 4-diphosphate + 2 Reduced ferredoxin + 2 H+ (R08210, EC 1.17.7.4). Catalysed by 4-hydroxy-3-methylbut-2-en-1-yl diphosphate reductase: OHA34_29980.
  Menaquinone <=> Menaquinol. Menaquinone + H+ + NADH <=> Menaquinol + NAD+ (R02964, EC 1.6.5.2). Catalysed by NAD(P)H dehydrogenase (quinone): OHA34_04450.
  6-Amino-6-deoxyfutalosine <=> Futalosine. 6-Amino-6-deoxyfutalosine + H2O <=> Futalosine + Ammonia (R10695, EC 3.5.4.40). Catalysed by aminodeoxyfutalosine deaminase: add (OHA34_05450).
  Phenazine-1-carboxylate <=> 1-Hydroxyphenazine. Phenazine-1-carboxylate + NADH + Oxygen + H+ <=> 1-Hydroxyphenazine + NAD+ + CO2 + H2O (R11578, EC 1.14.13.218). Catalysed by 5-methylphenazine-1-carboxylate 1-monooxygenase: OHA34_10475, OHA34_10485.
  Isochorismate <=> (2S,3S)-2,3-Dihydro-2,3-dihydroxybenzoate. Isochorismate + H2O <=> (2S,3S)-2,3-Dihydro-2,3-dihydroxybenzoate + Pyruvate (R03037, EC 3.3.2.1). Catalysed by bifunctional isochorismate lyase / aryl carrier protein: OHA34_38300.
  (2S,3S)-2,3-Dihydro-2,3-dihydroxybenzoate <=> 2,3-Dihydroxybenzoate. (2S,3S)-2,3-Dihydro-2,3-dihydroxybenzoate + NAD+ <=> 2,3-Dihydroxybenzoate + NADH + H+ (R01505, EC 1.3.1.28). Catalysed by 2,3-dihydro-2,3-dihydroxybenzoate dehydrogenase: OHA34_38285.
  2,3-Dihydroxybenzoate <=> Enterochelin. 6 ATP + 3 2,3-Dihydroxybenzoate + 3 L-Serine <=> Enterochelin + 6 AMP + 6 Diphosphate (R07644, EC 6.3.2.14). Catalysed by bifunctional isochorismate lyase / aryl carrier protein: OHA34_38300; 2,3-dihydroxybenzoate---[aryl-carrier protein] ligase: OHA34_38295.
  Isochorismate <=> Salicylate. Isochorismate <=> Salicylate + Pyruvate (R06602, EC 4.2.99.21). Catalysed by isochorismate pyruvate lyase: OHA34_21770.
  Phylloquinol <=> Phylloquinone. Phylloquinone + NADH + H+ <=> Phylloquinol + NAD+ (R03816, EC 1.6.5.2). Catalysed by NAD(P)H dehydrogenase (quinone): OHA34_04450.
  L-Valine <=> 3-Methyl-2-oxobutanoic acid. L-Valine + Pyruvate <=> 3-Methyl-2-oxobutanoic acid + L-Alanine (R01215, EC 2.6.1.66). Catalysed by alanine-synthesizing transaminase: OHA34_12745.
  L-Valine <=> 3-Methyl-2-oxobutanoic acid. L-Valine + H2O + NAD+ <=> 3-Methyl-2-oxobutanoic acid + Ammonia + NADH + H+ (R01434, EC 1.4.1.23). Catalysed by valine dehydrogenase (NAD+): OHA34_21965.
  2-Oxoglutarate <=> Succinyl-CoA. 2 Reduced ferredoxin + Succinyl-CoA + CO2 + 2 H+ <=> 2 Oxidized ferredoxin + 2-Oxoglutarate + CoA (R01197, EC 1.2.7.11, 1.2.7.3). Catalysed by 2-oxoglutarate/2-oxoacid ferredoxin oxidoreductase subunit alpha: OHA34_20145; 2-oxoglutarate/2-oxoacid ferredoxin oxidoreductase subunit beta: OHA34_20150.
  2-Oxoglutarate <=> Succinyl-CoA. 2-Oxoglutarate + CoA + NAD+ <=> Succinyl-CoA + CO2 + NADH + H+ (R08549, EC 1.2.1.105). Catalysed by dihydrolipoyl dehydrogenase: lpdA; multifunctional 2-oxoglutarate metabolism enzyme: OHA34_31675.
  L-Glutamate <=> 2-Oxoglutarate. 2 L-Glutamate + NADP+ <=> L-Glutamine + 2-Oxoglutarate + NADPH + H+ (R00114, EC 1.4.1.13). Catalysed by glutamate synthase (NADPH) large chain: gltB (OHA34_36660); glutamate synthase (NADPH) small chain: OHA34_36665.
  L-Glutamate <=> L-Glutamyl 5-phosphate. ATP + L-Glutamate <=> ADP + L-Glutamyl 5-phosphate (R00239, EC 2.7.2.11). Catalysed by glutamate 5-kinase: proB (OHA34_12900).
  L-Glutamate <=> N-Acetyl-L-glutamate. Acetyl-CoA + L-Glutamate <=> CoA + N-Acetyl-L-glutamate (R00259, EC 2.3.1.1). Catalysed by amino-acid N-acetyltransferase: OHA34_20650; glutamate N-acetyltransferase / amino-acid N-acetyltransferase: argJ (OHA34_00915).
  N-Acetyl-L-glutamate <=> N-Acetyl-L-glutamate 5-phosphate. ATP + N-Acetyl-L-glutamate <=> ADP + N-Acetyl-L-glutamate 5-phosphate (R02649, EC 2.7.2.8). Catalysed by acetylglutamate kinase: argB (OHA34_00920).
  L-Glutamate + L-Aspartate 4-semialdehyde <=> 2-Oxoglutarate + L-2,4-Diaminobutanoate (R06977, EC 2.6.1.76). Catalysed by diaminobutyrate-2-oxoglutarate transaminase: ectB (OHA34_36930).
  Uroporphyrinogen I <=> Coproporphyrinogen I. Uroporphyrinogen I <=> Coproporphyrinogen I + 4 CO2 (R04972, EC 4.1.1.37). Catalysed by uroporphyrinogen decarboxylase: hemE.
  Coproporphyrinogen III <=> Coproporphyrin III. Coproporphyrinogen III + 3 Oxygen <=> Coproporphyrin III + 3 Hydrogen peroxide (R04178, EC 1.3.3.15). Catalysed by protoporphyrinogen/coproporphyrinogen III oxidase: hemG.
  Protoporphyrin <=> Magnesium protoporphyrin. ATP + Protoporphyrin + Magnesium cation + H2O <=> ADP + Orthophosphate + Magnesium protoporphyrin + 2 H+ (R03877, EC 6.6.1.1). Catalysed by magnesium chelatase subunit D: OHA34_13565; magnesium chelatase subunit I: OHA34_29750.
  Heme <=> Heme O. Heme + H2O + trans,trans-Farnesyl diphosphate <=> Heme O + Diphosphate (R07411, EC 2.5.1.141). Catalysed by heme o synthase: OHA34_01410.
  Heme O <=> Heme A. Heme O + H2O + 2 Acceptor <=> Heme A + 2 Reduced acceptor (R07412, EC 1.17.99.9). Catalysed by heme a synthase: OHA34_01420.
  Heme <=> Biliverdin. Heme + 6 Reduced ferredoxin + 3 Oxygen + 6 H+ <=> Biliverdin + Fe2+ + CO + 6 Oxidized ferredoxin + 3 H2O (R11579, EC 1.14.15.20). Catalysed by heme oxygenase (biliverdin-producing, ferredoxin): OHA34_02565.
  3-Phospho-D-glycerate <=> 3-Phospho-D-glyceroyl phosphate. ATP + 3-Phospho-D-glycerate <=> ADP + 3-Phospho-D-glyceroyl phosphate (R01512, EC 2.7.2.3). Catalysed by phosphoglycerate kinase: OHA34_01255.
  3-Phospho-D-glycerate <=> 3-Phosphonooxypyruvate. 3-Phospho-D-glycerate + NAD+ <=> 3-Phosphonooxypyruvate + NADH + H+ (R01513, EC 1.1.1.95). Catalysed by D-3-phosphoglycerate dehydrogenase / 2-oxoglutarate reductase: OHA34_05365, OHA34_17455, serA (OHA34_32570).
  L-Serine <=> Pyruvate. L-Serine <=> Pyruvate + Ammonia (R00220, EC 4.3.1.17, 4.3.1.19). Catalysed by L-serine dehydratase: OHA34_16235; threonine dehydratase: OHA34_09980, OHA34_28350, ilvA (OHA34_29765), OHA34_37445.
  L-Serine <=> O-Phospho-L-serine. O-Phospho-L-serine + H2O <=> L-Serine + Orthophosphate (R00582, EC 3.1.3.3). Catalysed by phosphoserine phosphatase: serB (OHA34_24585).
  O-Phospho-L-serine <=> 3-Phosphonooxypyruvate. O-Phospho-L-serine + 2-Oxoglutarate <=> 3-Phosphonooxypyruvate + L-Glutamate (R04173, EC 2.6.1.52). Catalysed by phosphoserine aminotransferase: serC (OHA34_27790).
  L-Serine <=> L-Cysteine. L-Serine + Hydrogen sulfide <=> L-Cysteine + H2O (R00891, EC 4.2.1.22). Catalysed by cystathionine beta-synthase: OHA34_10650, OHA34_29720.
  L-Serine <=> L-Cystathionine. L-Serine + L-Homocysteine <=> L-Cystathionine + H2O (R01290, EC 4.2.1.22). Catalysed by cystathionine beta-synthase: OHA34_10650, OHA34_29720.
  L-Cystathionine <=> L-Cysteine. L-Cystathionine + H2O <=> L-Cysteine + Ammonia + 2-Oxobutanoate (R01001, EC 4.4.1.1). Catalysed by cystathionine gamma-lyase: OHA34_08685.
  L-Homocysteine <=> L-Methionine. 5-Methyltetrahydrofolate + L-Homocysteine <=> Tetrahydrofolate + L-Methionine (R00946, EC 2.1.1.13). Catalysed by 5-methyltetrahydrofolate--homocysteine methyltransferase: metH (OHA34_02385).
  2-(2'-Methylthio)ethylmalic acid <=> 3-(2'-Methylthio)ethylmalic acid (R08620, EC 4.2.1.170). Catalysed by 3-isopropylmalate/(R)-2-methylmalate dehydratase large subunit: leuC.
  2-Oxo-5-methylthiopentanoic acid <=> Homomethionine. 2-Oxo-5-methylthiopentanoic acid + L-Amino acid <=> Homomethionine + 2-Oxo acid (R08622, EC 2.6.1.-). Catalysed by branched-chain amino acid aminotransferase: OHA34_08145, OHA34_32595.
  L-Homocysteine <=> L-Methionine. 5-Methyltetrahydropteroyltri-L-glutamate + L-Homocysteine <=> Tetrahydropteroyltri-L-glutamate + L-Methionine (R04405, EC 2.1.1.14). Catalysed by 5-methyltetrahydropteroyltriglutamate--homocysteine methyltransferase: metE (OHA34_21775).
  D-Glycerate <=> 2-Phospho-D-glycerate. D-Glycerate + ATP <=> 2-Phospho-D-glycerate + ADP (R08572, EC 2.7.1.165). Catalysed by glycerate 2-kinase: OHA34_01640, OHA34_34915.
  2-Phospho-D-glycerate <=> Phosphoenolpyruvate. 2-Phospho-D-glycerate <=> Phosphoenolpyruvate + H2O (R00658, EC 4.2.1.11). Catalysed by enolase 1/2/3: eno (OHA34_29655).
  2-Phospho-D-glycerate <=> 3-Phospho-D-glycerate (R01518, EC 5.4.2.11). Catalysed by 2,3-bisphosphoglycerate-dependent phosphoglycerate mutase: OHA34_27390.
  Ammonia <=> Carbamoyl phosphate. ATP + Ammonia + HCO3- <=> ADP + Carbamoyl phosphate + H2O (R00150, EC 2.7.2.2). Catalysed by carbamate kinase: arcC (OHA34_01490), OHA34_36160.
  Ammonia <=> L-Glutamine. L-Glutamine + H2O <=> L-Glutamate + Ammonia (R00256, EC 3.5.1.2, 6.3.5.5). Catalysed by carbamoyl-phosphate synthase large subunit: carB; carbamoyl-phosphate synthase small subunit: carA; phosphoribosylformylglycinamidine synthase subunit PurQ / glutaminase: purQ (OHA34_22045).
  L-Proline <=> (S)-1-Pyrroline-5-carboxylate. L-Proline + NAD+ <=> (S)-1-Pyrroline-5-carboxylate + NADH + H+ (R01248, EC 1.5.1.2). Catalysed by pyrroline-5-carboxylate reductase: proC (OHA34_20545).
  L-Proline <=> (S)-1-Pyrroline-5-carboxylate. L-Proline + NADP+ <=> (S)-1-Pyrroline-5-carboxylate + NADPH + H+ (R01251, EC 1.5.1.2). Catalysed by pyrroline-5-carboxylate reductase: proC.
  L-Proline <=> (S)-1-Pyrroline-5-carboxylate. L-Proline + Quinone <=> (S)-1-Pyrroline-5-carboxylate + Hydroquinone (R01253, EC 1.5.5.2). Catalysed by proline dehydrogenase: OHA34_20550, OHA34_31130.
